One subsystem of The Consensus Genome-Scale Metabolic Model of Yeast (hongzhonglu/digital_cell_course), a genome-scale metabolic model of Saccharomyces cerevisiae S288C: 35 reactions and 9 genes.

1. reduced glutathione via ABC system
   ATP [cytoplasm] + glutathione [cytoplasm] + H2O [cytoplasm] => ADP [cytoplasm] + glutathione [vacuole] + H+ [cytoplasm] + phosphate [cytoplasm]
   Genes: YCF1 [YDR135C]
   Evidence: PMID 9729482
   MetaNetX MNXR100447

2. glutathione transport
   glutathione [cytoplasm] <=> glutathione [vacuole]
   Genes: YCF1 [YDR135C] or BPT1 [YLL015W]
   Evidence: PMID 10790694
   MetaNetX MNXR100449

3. glycogen vacuolar 'transport' via autophagy
   glycogen [cytoplasm] => glycogen [vacuole]
   Evidence: PMID 11486014
   MetaNetX MNXR100211

4. L-arganine transport
   H+ [vacuole] + L-arginine [cytoplasm] => H+ [cytoplasm] + L-arginine [vacuole]
   Genes: YPQ1 [YOL092W] or VBA2 [YBR293W]
   Evidence: PMID 15572352
   MetaNetX MNXR95954

5. L-aspartate transport
   H+ [vacuole] + L-asparagine [vacuole] => H+ [cytoplasm] + L-asparagine [cytoplasm]
   Genes: AVT3 [YKL146W] or AVT4 [YNL101W]
   Evidence: PMID 11274162
   MetaNetX MNXR96066

6. L-aspartate transport
   H+ [vacuole] + L-aspartate [vacuole] => H+ [cytoplasm] + L-aspartate [cytoplasm]
   Genes: AVT6 [YER119C]
   Evidence: PMID 11274162
   MetaNetX MNXR96106

7. L-glutamate transport
   H+ [vacuole] + L-glutamate [vacuole] => H+ [cytoplasm] + L-glutamate [cytoplasm]
   Genes: AVT6 [YER119C]
   Evidence: PMID 11274162
   MetaNetX MNXR100300

8. L-glutamine transport
   H+ [vacuole] + L-glutamine [vacuole] => H+ [cytoplasm] + L-glutamine [cytoplasm]
   Genes: AVT3 [YKL146W] or AVT4 [YNL101W]
   Evidence: PMID 11274162
   MetaNetX MNXR100260

9. L-histidine transport, vacuolar
   H+ [vacuole] + L-histidine [cytoplasm] => H+ [cytoplasm] + L-histidine [vacuole]
   Genes: YPQ1 [YOL092W] or VBA2 [YBR293W] or VBA3 [YCL069W] or VBA1 [YMR088C]
   Evidence: PMID 15572352
   MetaNetX MNXR100647

10. L-isoleucine transport
   H+ [vacuole] + L-isoleucine [vacuole] => H+ [cytoplasm] + L-isoleucine [cytoplasm]
   Genes: AVT3 [YKL146W] or AVT4 [YNL101W]
   Evidence: PMID 11274162
   MetaNetX MNXR100822

11. L-leucine transport, vacuoluar
   H+ [vacuole] + L-leucine [vacuole] => H+ [cytoplasm] + L-leucine [cytoplasm]
   Genes: AVT3 [YKL146W] or AVT4 [YNL101W]
   Evidence: PMID 11274162
   MetaNetX MNXR101055

12. L-lysine transport
   H+ [vacuole] + L-lysine [cytoplasm] => H+ [cytoplasm] + L-lysine [vacuole]
   Genes: YPQ1 [YOL092W] or VBA2 [YBR293W] or VBA3 [YCL069W] or VBA1 [YMR088C]
   Evidence: PMID 15572352
   MetaNetX MNXR101267

13. L-tyrosine transport
   H+ [vacuole] + L-tyrosine [vacuole] => H+ [cytoplasm] + L-tyrosine [cytoplasm]
   Genes: AVT3 [YKL146W] or AVT4 [YNL101W]
   Evidence: PMID 11274162
   MetaNetX MNXR105003

14. H+ diffusion
   H+ [cytoplasm] <=> H+ [vacuole]
   MetaNetX MNXR100765

15. trehalose vacuolar transport
   trehalose [cytoplasm] <=> trehalose [vacuole]
   MetaNetX MNXR104933

16. water diffusion
   H2O [cytoplasm] <=> H2O [vacuole]
   MetaNetX MNXR98641

17. L-alanyl-L-glutamate transport in via proton symport
   H+ [cytoplasm] + Ala-Glu [cytoplasm] <=> H+ [vacuole] + Ala-Glu [vacuole]
   MetaNetX MNXR101006
   Note: added after the Biolog update (PR #149); rhea:35131;Ala-Glu_N Source

18. Ala-Thr transport via proton symport
   H+ [cytoplasm] + Ala-Thr [cytoplasm] <=> H+ [vacuole] + Ala-Thr [vacuole]
   Note: added after the Biolog update (PR #149); Ala-Thr_N Source

19. Gly-Met transport via proton symport
   H+ [cytoplasm] + Gly-Met [cytoplasm] <=> H+ [vacuole] + Gly-Met [vacuole]
   MetaNetX MNXR137072
   Note: added after the Biolog update (PR #149); seed:rxn12552;Gly-Met_N Source

20. Gly-Gln transport via proton symport
   H+ [cytoplasm] + Gly-Gln [cytoplasm] <=> H+ [vacuole] + Gly-Gln [vacuole]
   MetaNetX MNXR137074
   Note: added after the Biolog update (PR #149); seed:rxn12555;Gly-Gln_N Source

21. Ala-Gln transport via proton symport
   H+ [cytoplasm] + Ala-Gln [cytoplasm] <=> H+ [vacuole] + Ala-Gln [vacuole]
   MetaNetX MNXR137087
   Note: added after the Biolog update (PR #149); seed:rxn12568;Ala-Gln_N Source

22. Ala-His transport via proton symport
   H+ [cytoplasm] + Ala-His [cytoplasm] <=> H+ [vacuole] + Ala-His [vacuole]
   MetaNetX MNXR137107
   Note: added after the Biolog update (PR #149); seed:rxn12594;Ala-His_N Source

23. ala-L-asp-L transport via proton symport
   H+ [cytoplasm] + Ala-Asp [cytoplasm] <=> H+ [vacuole] + Ala-Asp [vacuole]
   MetaNetX MNXR137135
   Note: added after the Biolog update (PR #149); seed:rxn12628;Ala-Asp_N Source

24. Gly-Glu transport via proton symport (cytosol to vacuole)
   H+ [cytoplasm] + Gly-Glu [cytoplasm] <=> H+ [vacuole] + Gly-Glu [vacuole]
   Note: added after the Biolog update (PR #149); Gly-Glu_N Source

25. L-methionine transport, vacuoluar
   L-methionine [cytoplasm] <=> L-methionine [vacuole]
   Note: added after the Biolog update (PR #149); L-methionine_N Source

26. L-threonine transport, vacuoluar
   L-threonine [cytoplasm] <=> L-threonine [vacuole]
   Note: added after the Biolog update (PR #149); L-threonine_N Source

27. Met-Ala transport via proton symport (cytosol to vacuole)
   H+ [cytoplasm] + Met-Ala [cytoplasm] <=> H+ [vacuole] + Met-Ala [vacuole]
   Note: added after the Biolog update (PR #149); Met-Ala_N Source

28. Ala-Leu transport via proton symport (cytosol to vacuole)
   H+ [cytoplasm] + Ala-Leu [cytoplasm] <=> H+ [vacuole] + Ala-Leu [vacuole]
   Note: added after the Biolog update (PR #149); Ala-Leu_N Source

29. L-alanylglycine transport via proton antiport
   H+ [cytoplasm] + Ala-Gly [cytoplasm] <=> H+ [vacuole] + Ala-Gly [vacuole]
   MetaNetX MNXR137133
   Note: added after the Biolog update (PR #149); seed:rxn12625;Ala-Gly_N Source

30. Gly-Asn transport via proton symport
   H+ [cytoplasm] + Gly-Asn [cytoplasm] <=> H+ [vacuole] + Gly-Asn [vacuole]
   Note: added after the Biolog update (PR #149); Gly-Asn_N Source

31. L-alanine transport in via proton symport
   H+ [cytoplasm] + L-alanine [cytoplasm] <=> H+ [vacuole] + L-alanine [vacuole]
   MetaNetX MNXR95704
   Note: added after the Biolog update (PR #149); rhea:29443;L-alanine_N Source

32. Glycine transport (vacuole)
   H+ [cytoplasm] + L-glycine [cytoplasm] <=> H+ [vacuole] + L-glycine [vacuole]
   MetaNetX MNXR100368
   Note: added after the Biolog update (PR #149); rhea:28899;L-glycine_N Source

33. ATP transport, EC 2.7.4.6
   ATP [cytoplasm] + ADP [vacuole] <=> ADP [cytoplasm] + ATP [vacuole]
   MetaNetX MNXR96123
   Note: added after Gapfilling (PR #185); rhea:34999; unknown transporter

34. D-mannose 6-phosphate transport
   D-mannose 6-phosphate [cytoplasm] <=> D-mannose 6-phosphate [vacuole]
   MetaNetX MNXR101385
   Note: added after Gapfilling (PR #185); seed:rxn08880; unknown transporter

35. polyphosphate transport, v-c
   H+ [vacuole] + polyphosphate [vacuole] <=> H+ [cytoplasm] + polyphosphate [cytoplasm]
   Note: Volatile esters and polyphosphate curation (PR #337)

Subsystem: Transport [c, v]